One subsystem of Model Exported from COBRA Toolbox (emilpaulitz/PCM), a genome-scale metabolic model of Arabidopsis thaliana: 7 reactions and 8 genes.

1. galactosylglycerol galactohydrolase, EC 3.2.1.22
   H2O, water + 3-beta-D-Galactosyl-sn-glycerol => Glycerol + D-Galactose  (chloroplast)
   Note: Evidence and GPR from Uniprot or BRENDA

2. D-galactose 1-epimerase;, EC 5.1.3.3
   D-Galactose <=> alpha-D-Galactose  (chloroplast)
   Genes: unknown gene
   Note: Unclear enzyme, but required to connect metabolism

3. ATP:alpha-D-galactose 1-phosphotransferase, EC 2.7.1.6
   Adenosine 5-triphosphate + H+, proton + alpha-D-Galactose <=> Adenosine 5-diphosphate + alpha-D-Galactose 1-phosphate  (chloroplast)
   Genes: Potri.008G102800 or Potri.010G148100
   Note: Evidence and GPR from Uniprot or BRENDA

4. UDP-glucose:alpha-D-galactose-1-phosphate uridylyltransferase, EC 2.7.7.12
   UDP-Glucose + alpha-D-Galactose 1-phosphate <=> UDP-alpha-D-galactose + 2 H+, proton + Glucose 1-phosphate  (chloroplast)
   Note: Evidence and GPR from Uniprot or BRENDA

5. UTP:alpha-D-galactose-1-phosphate uridylyltransferase, EC 2.7.7.10, 2.7.7.64
   Uridine triphosphate + alpha-D-Galactose 1-phosphate <=> Diphosphate, Pyrophosphate + UDP-alpha-D-galactose + H+, proton  (chloroplast)
   Genes: Potri.002G077400 or Potri.005G183200 or Potri.019G034400 or Potri.006G233200
   Note: Evidence and GPR from Uniprot or BRENDA

6. alpha-D-Glucose 1-phosphate 1,6-phosphomutase, EC 5.4.2.2
   2 H+, proton + Glucose 1-phosphate <=> alpha-D-Glucose 6-phosphate  (chloroplast)
   Genes: LOC104424364 or lcl_NC_052622.1_prot_XP_010035060.2_149

7. sucrose glucohydrolase, EC 3.2.1.10, 3.2.1.20, 3.2.1.26, 3.2.1.48
   H2O, water + Sucrose => Glucose + D-Fructose  (chloroplast)
   Note: Evidence and GPR from Uniprot or BRENDA

Genes: LOC104424364, lcl_NC_052622.1_prot_XP_010035060.2_149, Potri.008G102800, Potri.010G148100, Potri.002G077400, Potri.005G183200, Potri.019G034400, Potri.006G233200

Subsystem: Galactose metabolism